One subsystem of EMBL GEMs Desulfovibrio legallii KHC7, a genome-scale metabolic model of Desulfovibrio legallii KHC7: 9 reactions and 9 genes.
The model file names no subsystems; reactions are grouped by the subsystem or pathway that their identifiers have in BiGG, VMH, KEGG or MetaCyc, so a group may be only a fragment of its pathway.

- CoA + S Succinyldihydrolipoamide => Succinyl-CoA + Dihydrolipoamide in the cytosol. Oxoglutarate dehydrogenase (dihydrolipoamide S-succinyltransferase) (EC 2.3.1.61), encoded by WP_092152732.1.
- ATP + CoA + Succinate <=> ADP + Phosphate + Succinyl-CoA in the cytosol. Succinyl-CoA synthetase (ADP-forming) (EC 6.2.1.5), encoded by WP_092153123.1 and WP_092153124.1.
- Fumarate + H2O <=> L-Malate in the cytosol. Fumarase (EC 4.2.1.2), encoded by WP_092154135.1 and WP_092154137.1.
- L-Malate + NAD+ <=> H+ + NADH + Oxaloacetate in the cytosol. Malate dehydrogenase (EC 1.1.1.37), encoded by WP_092153985.1.
- Acetyl-CoA + H2O + Oxaloacetate => Citrate + CoA + H+ in the cytosol. Citrate synthase (EC 2.3.3.3), encoded by WP_092153384.1.
- Citrate <=> Isocitrate in the cytosol. Aconitase (EC 4.2.1.3), encoded by WP_092153381.1.
- Cis-Aconitate + H2O <=> Isocitrate in the cytosol. Aconitase (half-reaction B, Isocitrate hydro-lyase) (EC 4.2.1.3), encoded by WP_092153381.1.
- Isocitrate + NADP+ <=> 2-Oxoglutarate + CO2 + NADPH in the cytosol. Isocitrate dehydrogenase (NADP) (EC 1.1.1.42), encoded by WP_092153383.1.
- Citrate <=> Cis-Aconitate + H2O in the cytosol. Aconitase (half-reaction A, Citrate hydro-lyase) (EC 4.2.1.3), encoded by WP_092153381.1.

Subsystem: Citric Acid Cycle